Inositol phosphate metabolism in an organism or community that the file does not name (part 1 of 2)
Subsystem of tarmodelcandida_based on seq (hongzhonglu/AlphaGEM), a genome-scale metabolic model of an organism or community that the file does not name. It holds 212 reactions and 24 genes.

1. 4PP-IP5 depyrophosphorylation to IP6, EC 2.7.4.21, 2.7.4.24, 3.6.1.52, 3.6.1.60
   4-diphospho-1D-myo-inositol pentakisphosphate + H2O -> H+ + myo-inositol hexakisphosphate + phosphate  (cytosol)
   Genes: A0A1D8PMU9 or Q5AGF0
   Evidence: PMID 17412958
   Note: model.S(601,56) curated (PR #222) | rxnDirection curated (PR #227)

2. 5-diphosphoinositol-1,2,3,4,6-pentakisphosphate diphosphohydrolase, EC 3.6.1.52, 3.6.1.60
   5-diphospho-1D-myo-inositol pentakisphosphate + H2O -> H+ + myo-inositol hexakisphosphate + phosphate  (cytosol)
   Genes: Q5AGF0
   Evidence: PMID 10419486
   Note: model.S(601,65) curated (PR #222)

3. 5PP-IP5 pyrophosphorylation to 4,5-PP2-IP4, EC 2.7.4.21, 2.7.4.24
   5-diphospho-1D-myo-inositol pentakisphosphate + 2 H+ + phosphate <-> 4,5-bis(diphospho)-1D-myo-inositol tetrakisphosphate + H2O  (cytosol)
   Genes: A0A1D8PMU9
   Evidence: PMID 17412958

4. 5PP-IP5 pyrophosphorylation to 5,6-PP2-IP4, EC 2.7.4.21, 2.7.4.24
   5-diphospho-1D-myo-inositol pentakisphosphate + 2 H+ + phosphate <-> 5,6-bis(diphospho)-1D-myo-inositol tetrakisphosphate + H2O  (cytosol)
   Genes: A0A1D8PMU9
   Evidence: PMID 17412958

5. diphosphoinositol-1,3,4,6-tetrakisphosphate diphosphohydrolase, EC 3.6.1.52, 3.6.1.60
   5,6-bis(diphospho)-1D-myo-inositol tetrakisphosphate + 3 H2O -> 3 H+ + myo-inositol 1,3,4,5,6-pentakisphosphate + 3 phosphate  (cytosol)
   Genes: Q5AGF0
   Evidence: PMID 10419486
   Note: model.S(601,314) curated (PR #222)

6. 6PP-IP5 depyrophosphorylation to IP6, EC 2.7.4.21, 2.7.4.24, 3.6.1.52, 3.6.1.60
   6-diphospho-1D-myo-inositol pentakisphosphate + H2O -> H+ + myo-inositol hexakisphosphate + phosphate  (cytosol)
   Genes: A0A1D8PMU9 or Q5AGF0
   Evidence: PMID 17412958
   Note: model.S(601,75) curated (PR #222) | rxnDirection curated (PR #227)

7. myo-inositol-1-phosphate synthase, EC 5.5.1.4
   D-glucose 6-phosphate -> 1D-myo-inositol 1-phosphate  (cytosol)
   Genes: P42800

8. PI synthase (1-16:0, 2-16:1), ER membrane, EC 2.7.8.11
   CDP-diacylglycerol (1-16:0, 2-16:1) + myo-inositol -> 2 H+ + CMP + 1-phosphatidyl-1D-myo-inositol (1-16:0, 2-16:1)  (erm)
   Genes: Q59RA2
   Evidence: PMID 22345606
   Note: model.S(1281,1146) curated (PR #222)

9. PI synthase (1-16:1, 2-16:1), ER membrane, EC 2.7.8.11
   CDP-diacylglycerol (1-16:1, 2-16:1) + myo-inositol -> 2 H+ + CMP + 1-phosphatidyl-1D-myo-inositol (1-16:1, 2-16:1)  (erm)
   Genes: Q59RA2
   Evidence: PMID 22345606
   Note: model.S(1281,1147) curated (PR #222)

10. PI synthase (1-18:0, 2-16:1), ER membrane, EC 2.7.8.11
   CDP-diacylglycerol (1-18:0, 2-16:1) + myo-inositol -> 2 H+ + CMP + 1-phosphatidyl-1D-myo-inositol (1-18:0, 2-16:1)  (erm)
   Genes: Q59RA2
   Evidence: PMID 22345606
   Note: model.S(1281,1148) curated (PR #222)

11. PI synthase (1-18:1, 2-16:1), ER membrane, EC 2.7.8.11
   CDP-diacylglycerol (1-18:1, 2-16:1) + myo-inositol -> 2 H+ + CMP + 1-phosphatidyl-1D-myo-inositol (1-18:1, 2-16:1)  (erm)
   Genes: Q59RA2
   Evidence: PMID 22345606
   Note: model.S(1281,1149) curated (PR #222)

12. PI synthase (1-16:0, 2-18:1), ER membrane, EC 2.7.8.11
   CDP-diacylglycerol (1-16:0, 2-18:1) + myo-inositol -> 2 H+ + CMP + 1-phosphatidyl-1D-myo-inositol (1-16:0, 2-18:1)  (erm)
   Genes: Q59RA2
   Evidence: PMID 22345606
   Note: model.S(1281,1150) curated (PR #222)

13. PI synthase (1-16:1, 2-18:1), ER membrane, EC 2.7.8.11
   CDP-diacylglycerol (1-16:1, 2-18:1) + myo-inositol -> 2 H+ + CMP + 1-phosphatidyl-1D-myo-inositol (1-16:1, 2-18:1)  (erm)
   Genes: Q59RA2
   Evidence: PMID 22345606
   Note: model.S(1281,1151) curated (PR #222)

14. PI synthase (1-18:0, 2-18:1), ER membrane, EC 2.7.8.11
   CDP-diacylglycerol (1-18:0, 2-18:1) + myo-inositol -> 2 H+ + CMP + 1-phosphatidyl-1D-myo-inositol (1-18:0, 2-18:1)  (erm)
   Genes: Q59RA2
   Evidence: PMID 22345606
   Note: model.S(1281,1152) curated (PR #222)

15. PI synthase (1-18:1, 2-18:1), ER membrane, EC 2.7.8.11
   CDP-diacylglycerol (1-18:1, 2-18:1) + myo-inositol -> 2 H+ + CMP + 1-phosphatidyl-1D-myo-inositol (1-18:1, 2-18:1)  (erm)
   Genes: Q59RA2
   Evidence: PMID 22345606
   Note: model.S(1281,1153) curated (PR #222)

16. phosphatidylinositol 4-kinase (1-16:0, 2-16:1), vacuolar membrane, EC 2.7.1.67
   H+ + 1-phosphatidyl-1D-myo-inositol (1-16:0, 2-16:1) + ATP -> ADP + 1-phosphatidyl-1D-myo-inositol 4-phosphate (1-16:0, 2-16:1)  (vm)
   Genes: Q5AA37
   Evidence: PMID 22345606
   Note: model.S(1658,1512) curated (PR #222)

17. phosphatidylinositol 4-kinase (1-16:1, 2-16:1), vacuolar membrane, EC 2.7.1.67
   H+ + ATP + 1-phosphatidyl-1D-myo-inositol (1-16:1, 2-16:1) -> ADP + 1-phosphatidyl-1D-myo-inositol 4-phosphate (1-16:1, 2-16:1)  (vm)
   Genes: Q5AA37
   Evidence: PMID 22345606
   Note: model.S(1658,1513) curated (PR #222)

18. phosphatidylinositol 4-kinase (1-18:0, 2-16:1), vacuolar membrane, EC 2.7.1.67
   H+ + ATP + 1-phosphatidyl-1D-myo-inositol (1-18:0, 2-16:1) -> ADP + 1-phosphatidyl-1D-myo-inositol 4-phosphate (1-18:0, 2-16:1)  (vm)
   Genes: Q5AA37
   Evidence: PMID 22345606
   Note: model.S(1658,1514) curated (PR #222)

19. phosphatidylinositol 4-kinase (1-18:1, 2-16:1), vacuolar membrane, EC 2.7.1.67
   H+ + ATP + 1-phosphatidyl-1D-myo-inositol (1-18:1, 2-16:1) -> ADP + 1-phosphatidyl-1D-myo-inositol 4-phosphate (1-18:1, 2-16:1)  (vm)
   Genes: Q5AA37
   Evidence: PMID 22345606
   Note: model.S(1658,1515) curated (PR #222)

20. phosphatidylinositol 4-kinase (1-16:0, 2-18:1), vacuolar membrane, EC 2.7.1.67
   H+ + ATP + 1-phosphatidyl-1D-myo-inositol (1-16:0, 2-18:1) -> ADP + 1-phosphatidyl-1D-myo-inositol 4-phosphate (1-16:0, 2-18:1)  (vm)
   Genes: Q5AA37
   Evidence: PMID 22345606
   Note: model.S(1658,1516) curated (PR #222)

21. phosphatidylinositol 4-kinase (1-16:1, 2-18:1), vacuolar membrane, EC 2.7.1.67
   H+ + ATP + 1-phosphatidyl-1D-myo-inositol (1-16:1, 2-18:1) -> ADP + 1-phosphatidyl-1D-myo-inositol 4-phosphate (1-16:1, 2-18:1)  (vm)
   Genes: Q5AA37
   Evidence: PMID 22345606
   Note: model.S(1658,1517) curated (PR #222)

22. phosphatidylinositol 4-kinase (1-18:0, 2-18:1), vacuolar membrane, EC 2.7.1.67
   H+ + ATP + 1-phosphatidyl-1D-myo-inositol (1-18:0, 2-18:1) -> ADP + 1-phosphatidyl-1D-myo-inositol 4-phosphate (1-18:0, 2-18:1)  (vm)
   Genes: Q5AA37
   Evidence: PMID 22345606
   Note: model.S(1658,1518) curated (PR #222)

23. phosphatidylinositol 4-kinase (1-18:1, 2-18:1), vacuolar membrane, EC 2.7.1.67
   H+ + ATP + 1-phosphatidyl-1D-myo-inositol (1-18:1, 2-18:1) -> ADP + 1-phosphatidyl-1D-myo-inositol 4-phosphate (1-18:1, 2-18:1)  (vm)
   Genes: Q5AA37
   Evidence: PMID 22345606
   Note: model.S(1658,1519) curated (PR #222)

24. phosphatidylinositol 4-kinase (1-16:0, 2-16:1), nucleus, EC 2.7.1.67
   ATP + H+ + 1-phosphatidyl-1D-myo-inositol (1-16:0, 2-16:1) -> ADP + 1-phosphatidyl-1D-myo-inositol 4-phosphate (1-16:0, 2-16:1)  (nucleus)
   Genes: Q9UW24
   Evidence: PMID 22345606
   Note: model.S(607,1528) curated (PR #222)

25. PI 4-P 5-kinase (1-16:0, 2-16:1), nucleus, EC 2.7.1.68
   ATP + H+ + 1-phosphatidyl-1D-myo-inositol 4-phosphate (1-16:0, 2-16:1) -> ADP + 1-phosphatidyl-1D-myo-inositol 4,5-bisphosphate (1-16:0, 2-16:1)  (nucleus)
   Genes: A0A1D8PJ31
   Evidence: PMID 22345606
   Note: model.S(607,1544) curated (PR #222)

26. PI 4,5-P2 phospholipase C (1-16:0, 2-16:1), nucleus, EC 3.1.4.11
   H2O + 1-phosphatidyl-1D-myo-inositol 4,5-bisphosphate (1-16:0, 2-16:1) -> 1D-myo-inositol 1,4,5-trisphosphate + 6 H+ + diglyceride (1-16:0, 2-16:1)  (nucleus)
   Genes: A0A1D8PRE4
   Evidence: PMID 17382260
   Note: model.S(607,1764) curated (PR #222)

27. inositol-1,4,5-triphosphate 6-kinase, nucleus, EC 2.7.1.151
   1D-myo-inositol 1,4,5-trisphosphate + ATP -> 1D-myo-inositol 1,4,5,6-tetrakisphosphate + ADP + H+  (nucleus)
   Genes: Q59YE9
   Evidence: PMID 11956213
   Note: model.S(607,459) curated (PR #222)

28. inositol-1,4,5,6- tetrakisphosphate 3-kinase, nucleus, EC 2.7.1.151
   1D-myo-inositol 1,4,5,6-tetrakisphosphate + ATP -> ADP + H+ + myo-inositol 1,3,4,5,6-pentakisphosphate  (nucleus)
   Genes: Q59YE9
   Evidence: PMID 11956213
   Note: model.S(607,458) curated (PR #222)

29. inositol-1,3,4,5,6-pentakisphosphate 2-kinase, EC 2.7.1.158
   ATP + myo-inositol 1,3,4,5,6-pentakisphosphate -> ADP + H+ + myo-inositol hexakisphosphate  (nucleus)
   Genes: Q59KN8
   Evidence: PMID 10960485
   Note: model.S(607,456) curated (PR #222)

30. inositol-1,4,5-trisphosphate 3-kinase, nucleus, EC 2.7.1.151
   1D-myo-inositol 1,4,5-trisphosphate + ATP -> 1D-myo-inositol 1,3,4,5-tetrakisphosphate + ADP + H+  (nucleus)
   Genes: Q59YE9
   Evidence: PMID 11956213
   Note: model.S(607,460) curated (PR #222)

31. inositol-1,3,4,5-triphosphate 6-kinase, nucleus, EC 2.7.1.151
   1D-myo-inositol 1,3,4,5-tetrakisphosphate + ATP -> ADP + H+ + myo-inositol 1,3,4,5,6-pentakisphosphate  (nucleus)
   Genes: Q59YE9
   Evidence: PMID 11956213
   Note: model.S(607,457) curated (PR #222)

32. phosphatidylinositol 4-kinase (1-16:1, 2-16:1), nucleus, EC 2.7.1.67
   ATP + H+ + 1-phosphatidyl-1D-myo-inositol (1-16:1, 2-16:1) -> ADP + 1-phosphatidyl-1D-myo-inositol 4-phosphate (1-16:1, 2-16:1)  (nucleus)
   Genes: Q9UW24
   Evidence: PMID 22345606
   Note: model.S(607,1529) curated (PR #222)

33. PI 4-P 5-kinase (1-16:1, 2-16:1), nucleus, EC 2.7.1.68
   ATP + H+ + 1-phosphatidyl-1D-myo-inositol 4-phosphate (1-16:1, 2-16:1) -> ADP + 1-phosphatidyl-1D-myo-inositol 4,5-bisphosphate (1-16:1, 2-16:1)  (nucleus)
   Genes: A0A1D8PJ31
   Evidence: PMID 22345606
   Note: model.S(607,1545) curated (PR #222)

34. PI 4,5-P2 phospholipase C (1-16:1, 2-16:1), nucleus, EC 3.1.4.11
   H2O + 1-phosphatidyl-1D-myo-inositol 4,5-bisphosphate (1-16:1, 2-16:1) -> 1D-myo-inositol 1,4,5-trisphosphate + 6 H+ + diglyceride (1-16:1, 2-16:1)  (nucleus)
   Genes: A0A1D8PRE4
   Evidence: PMID 17382260
   Note: model.S(607,1765) curated (PR #222)

35. phosphatidylinositol 4-kinase (1-18:0, 2-16:1), nucleus, EC 2.7.1.67
   ATP + H+ + 1-phosphatidyl-1D-myo-inositol (1-18:0, 2-16:1) -> ADP + 1-phosphatidyl-1D-myo-inositol 4-phosphate (1-18:0, 2-16:1)  (nucleus)
   Genes: Q9UW24
   Evidence: PMID 22345606
   Note: model.S(607,1530) curated (PR #222)

36. PI 4-P 5-kinase (1-18:0, 2-16:1), nucleus, EC 2.7.1.68
   ATP + H+ + 1-phosphatidyl-1D-myo-inositol 4-phosphate (1-18:0, 2-16:1) -> ADP + 1-phosphatidyl-1D-myo-inositol 4,5-bisphosphate (1-18:0, 2-16:1)  (nucleus)
   Genes: A0A1D8PJ31
   Evidence: PMID 22345606
   Note: model.S(607,1546) curated (PR #222)

37. PI 4,5-P2 phospholipase C (1-18:0, 2-16:1), nucleus, EC 3.1.4.11
   H2O + 1-phosphatidyl-1D-myo-inositol 4,5-bisphosphate (1-18:0, 2-16:1) -> 1D-myo-inositol 1,4,5-trisphosphate + 6 H+ + diglyceride (1-18:0, 2-16:1)  (nucleus)
   Genes: A0A1D8PRE4
   Evidence: PMID 17382260
   Note: model.S(607,1766) curated (PR #222)

38. phosphatidylinositol 4-kinase (1-18:1, 2-16:1), nucleus, EC 2.7.1.67
   ATP + H+ + 1-phosphatidyl-1D-myo-inositol (1-18:1, 2-16:1) -> ADP + 1-phosphatidyl-1D-myo-inositol 4-phosphate (1-18:1, 2-16:1)  (nucleus)
   Genes: Q9UW24
   Evidence: PMID 22345606
   Note: model.S(607,1531) curated (PR #222)

39. PI 4-P 5-kinase (1-18:1, 2-16:1), nucleus, EC 2.7.1.68
   ATP + H+ + 1-phosphatidyl-1D-myo-inositol 4-phosphate (1-18:1, 2-16:1) -> ADP + 1-phosphatidyl-1D-myo-inositol 4,5-bisphosphate (1-18:1, 2-16:1)  (nucleus)
   Genes: A0A1D8PJ31
   Evidence: PMID 22345606
   Note: model.S(607,1547) curated (PR #222)

40. PI 4,5-P2 phospholipase C (1-18:1, 2-16:1), nucleus, EC 3.1.4.11
   H2O + 1-phosphatidyl-1D-myo-inositol 4,5-bisphosphate (1-18:1, 2-16:1) -> 1D-myo-inositol 1,4,5-trisphosphate + 6 H+ + diglyceride (1-18:1, 2-16:1)  (nucleus)
   Genes: A0A1D8PRE4
   Evidence: PMID 17382260
   Note: model.S(607,1767) curated (PR #222)

41. phosphatidylinositol 4-kinase (1-16:0, 2-18:1), nucleus, EC 2.7.1.67
   ATP + H+ + 1-phosphatidyl-1D-myo-inositol (1-16:0, 2-18:1) -> ADP + 1-phosphatidyl-1D-myo-inositol 4-phosphate (1-16:0, 2-18:1)  (nucleus)
   Genes: Q9UW24
   Evidence: PMID 22345606
   Note: model.S(607,1532) curated (PR #222)

42. PI 4-P 5-kinase (1-16:0, 2-18:1), nucleus, EC 2.7.1.68
   ATP + H+ + 1-phosphatidyl-1D-myo-inositol 4-phosphate (1-16:0, 2-18:1) -> ADP + 1-phosphatidyl-1D-myo-inositol 4,5-bisphosphate (1-16:0, 2-18:1)  (nucleus)
   Genes: A0A1D8PJ31
   Evidence: PMID 22345606
   Note: model.S(607,1548) curated (PR #222)

43. PI 4,5-P2 phospholipase C (1-16:0, 2-18:1), nucleus, EC 3.1.4.11
   H2O + 1-phosphatidyl-1D-myo-inositol 4,5-bisphosphate (1-16:0, 2-18:1) -> 1D-myo-inositol 1,4,5-trisphosphate + 6 H+ + diglyceride (1-16:0, 2-18:1)  (nucleus)
   Genes: A0A1D8PRE4
   Evidence: PMID 17382260
   Note: model.S(607,1768) curated (PR #222)

44. phosphatidylinositol 4-kinase (1-16:1, 2-18:1), nucleus, EC 2.7.1.67
   ATP + H+ + 1-phosphatidyl-1D-myo-inositol (1-16:1, 2-18:1) -> ADP + 1-phosphatidyl-1D-myo-inositol 4-phosphate (1-16:1, 2-18:1)  (nucleus)
   Genes: Q9UW24
   Evidence: PMID 22345606
   Note: model.S(607,1533) curated (PR #222)

45. PI 4-P 5-kinase (1-16:1, 2-18:1), nucleus, EC 2.7.1.68
   ATP + H+ + 1-phosphatidyl-1D-myo-inositol 4-phosphate (1-16:1, 2-18:1) -> ADP + 1-phosphatidyl-1D-myo-inositol 4,5-bisphosphate (1-16:1, 2-18:1)  (nucleus)
   Genes: A0A1D8PJ31
   Evidence: PMID 22345606
   Note: model.S(607,1549) curated (PR #222)

46. PI 4,5-P2 phospholipase C (1-16:1, 2-18:1), nucleus, EC 3.1.4.11
   H2O + 1-phosphatidyl-1D-myo-inositol 4,5-bisphosphate (1-16:1, 2-18:1) -> 1D-myo-inositol 1,4,5-trisphosphate + 6 H+ + diglyceride (1-16:1, 2-18:1)  (nucleus)
   Genes: A0A1D8PRE4
   Evidence: PMID 17382260
   Note: model.S(607,1769) curated (PR #222)

47. phosphatidylinositol 4-kinase (1-18:0, 2-18:1), nucleus, EC 2.7.1.67
   ATP + H+ + 1-phosphatidyl-1D-myo-inositol (1-18:0, 2-18:1) -> ADP + 1-phosphatidyl-1D-myo-inositol 4-phosphate (1-18:0, 2-18:1)  (nucleus)
   Genes: Q9UW24
   Evidence: PMID 22345606
   Note: model.S(607,1534) curated (PR #222)

48. PI 4-P 5-kinase (1-18:0, 2-18:1), nucleus, EC 2.7.1.68
   ATP + H+ + 1-phosphatidyl-1D-myo-inositol 4-phosphate (1-18:0, 2-18:1) -> ADP + 1-phosphatidyl-1D-myo-inositol 4,5-bisphosphate (1-18:0, 2-18:1)  (nucleus)
   Genes: A0A1D8PJ31
   Evidence: PMID 22345606
   Note: model.S(607,1550) curated (PR #222)

49. PI 4,5-P2 phospholipase C (1-18:0, 2-18:1), nucleus, EC 3.1.4.11
   H2O + 1-phosphatidyl-1D-myo-inositol 4,5-bisphosphate (1-18:0, 2-18:1) -> 1D-myo-inositol 1,4,5-trisphosphate + 6 H+ + diglyceride (1-18:0, 2-18:1)  (nucleus)
   Genes: A0A1D8PRE4
   Evidence: PMID 17382260
   Note: model.S(607,1770) curated (PR #222)

50. phosphatidylinositol 4-kinase (1-18:1, 2-18:1), nucleus, EC 2.7.1.67
   ATP + H+ + 1-phosphatidyl-1D-myo-inositol (1-18:1, 2-18:1) -> ADP + 1-phosphatidyl-1D-myo-inositol 4-phosphate (1-18:1, 2-18:1)  (nucleus)
   Genes: Q9UW24
   Evidence: PMID 22345606
   Note: model.S(607,1535) curated (PR #222)

51. PI 4-P 5-kinase (1-18:1, 2-18:1), nucleus, EC 2.7.1.68
   ATP + H+ + 1-phosphatidyl-1D-myo-inositol 4-phosphate (1-18:1, 2-18:1) -> ADP + 1-phosphatidyl-1D-myo-inositol 4,5-bisphosphate (1-18:1, 2-18:1)  (nucleus)
   Genes: A0A1D8PJ31
   Evidence: PMID 22345606
   Note: model.S(607,1551) curated (PR #222)

52. PI 4,5-P2 phospholipase C (1-18:1, 2-18:1), nucleus, EC 3.1.4.11
   H2O + 1-phosphatidyl-1D-myo-inositol 4,5-bisphosphate (1-18:1, 2-18:1) -> 1D-myo-inositol 1,4,5-trisphosphate + 6 H+ + diglyceride (1-18:1, 2-18:1)  (nucleus)
   Genes: A0A1D8PRE4
   Evidence: PMID 17382260
   Note: model.S(607,1771) curated (PR #222)

53. phosphatidylinositol 3-kinase (1-16:0, 2-16:1), vacuolar membrane, EC 2.7.1.137, 2.7.11.1
   H+ + 1-phosphatidyl-1D-myo-inositol (1-16:0, 2-16:1) + ATP -> ADP + 1-phosphatidyl-1D-myo-inositol 3-phosphate (1-16:0, 2-16:1)  (vm)
   Genes: A0A1D8PPK3 and A0A1D8PDV7
   Evidence: PMID 22345606
   Note: model.S(1658,1536) curated (PR #222)

54. PI 3-P 5-kinase (1-16:0, 2-16:1), vacuolar membrane, EC 2.7.1.150
   H+ + ATP + 1-phosphatidyl-1D-myo-inositol 3-phosphate (1-16:0, 2-16:1) -> ADP + 1-phosphatidyl-1D-myo-inositol 3,5-bisphosphate (1-16:0, 2-16:1)  (vm)
   Genes: A0A1D8PGH4
   Evidence: PMID 22345606
   Note: model.S(1658,1560) curated (PR #222)

55. PI 3,5-P2 phosphatase (1-16:0, 2-16:1), vacuolar membrane, EC 3.1.3.-
   H2O + 1-phosphatidyl-1D-myo-inositol 3,5-bisphosphate (1-16:0, 2-16:1) -> phosphate + 2 H+ + 1-phosphatidyl-1D-myo-inositol 3-phosphate (1-16:0, 2-16:1)  (vm)
   Genes: A0A1D8PGH4 and A0A1D8PQ27 and Q5ABA6 and Q59PA6 and Q5A352
   Evidence: PMID 22345606
   Note: model.S(1658,1890) curated (PR #222)

56. phosphatidylinositol 3-kinase (1-16:1, 2-16:1), vacuolar membrane, EC 2.7.1.137, 2.7.11.1
   H+ + ATP + 1-phosphatidyl-1D-myo-inositol (1-16:1, 2-16:1) -> ADP + 1-phosphatidyl-1D-myo-inositol 3-phosphate (1-16:1, 2-16:1)  (vm)
   Genes: A0A1D8PPK3 and A0A1D8PDV7
   Evidence: PMID 22345606
   Note: model.S(1658,1537) curated (PR #222)

57. PI 3-P 5-kinase (1-16:1, 2-16:1), vacuolar membrane, EC 2.7.1.150
   H+ + ATP + 1-phosphatidyl-1D-myo-inositol 3-phosphate (1-16:1, 2-16:1) -> ADP + 1-phosphatidyl-1D-myo-inositol 3,5-bisphosphate (1-16:1, 2-16:1)  (vm)
   Genes: A0A1D8PGH4
   Evidence: PMID 22345606
   Note: model.S(1658,1561) curated (PR #222)

58. PI 3,5-P2 phosphatase (1-16:1, 2-16:1), vacuolar membrane, EC 3.1.3.-
   H2O + 1-phosphatidyl-1D-myo-inositol 3,5-bisphosphate (1-16:1, 2-16:1) -> phosphate + 2 H+ + 1-phosphatidyl-1D-myo-inositol 3-phosphate (1-16:1, 2-16:1)  (vm)
   Genes: A0A1D8PGH4 and A0A1D8PQ27 and Q5ABA6 and Q59PA6 and Q5A352
   Evidence: PMID 22345606
   Note: model.S(1658,1891) curated (PR #222)

59. phosphatidylinositol 3-kinase (1-18:0, 2-16:1), vacuolar membrane, EC 2.7.1.137, 2.7.11.1
   H+ + ATP + 1-phosphatidyl-1D-myo-inositol (1-18:0, 2-16:1) -> ADP + 1-phosphatidyl-1D-myo-inositol 3-phosphate (1-18:0, 2-16:1)  (vm)
   Genes: A0A1D8PPK3 and A0A1D8PDV7
   Evidence: PMID 22345606
   Note: model.S(1658,1538) curated (PR #222)

60. PI 3-P 5-kinase (1-18:0, 2-16:1), vacuolar membrane, EC 2.7.1.150
   H+ + ATP + 1-phosphatidyl-1D-myo-inositol 3-phosphate (1-18:0, 2-16:1) -> ADP + 1-phosphatidyl-1D-myo-inositol 3,5-bisphosphate (1-18:0, 2-16:1)  (vm)
   Genes: A0A1D8PGH4
   Evidence: PMID 22345606
   Note: model.S(1658,1562) curated (PR #222)

61. PI 3,5-P2 phosphatase (1-18:0, 2-16:1), vacuolar membrane, EC 3.1.3.-
   H2O + 1-phosphatidyl-1D-myo-inositol 3,5-bisphosphate (1-18:0, 2-16:1) -> phosphate + 2 H+ + 1-phosphatidyl-1D-myo-inositol 3-phosphate (1-18:0, 2-16:1)  (vm)
   Genes: A0A1D8PGH4 and A0A1D8PQ27 and Q5ABA6 and Q59PA6 and Q5A352
   Evidence: PMID 22345606
   Note: model.S(1658,1892) curated (PR #222)

62. phosphatidylinositol 3-kinase (1-18:1, 2-16:1), vacuolar membrane, EC 2.7.1.137, 2.7.11.1
   H+ + ATP + 1-phosphatidyl-1D-myo-inositol (1-18:1, 2-16:1) -> ADP + 1-phosphatidyl-1D-myo-inositol 3-phosphate (1-18:1, 2-16:1)  (vm)
   Genes: A0A1D8PPK3 and A0A1D8PDV7
   Evidence: PMID 22345606
   Note: model.S(1658,1539) curated (PR #222)

63. PI 3-P 5-kinase (1-18:1, 2-16:1), vacuolar membrane, EC 2.7.1.150
   H+ + ATP + 1-phosphatidyl-1D-myo-inositol 3-phosphate (1-18:1, 2-16:1) -> ADP + 1-phosphatidyl-1D-myo-inositol 3,5-bisphosphate (1-18:1, 2-16:1)  (vm)
   Genes: A0A1D8PGH4
   Evidence: PMID 22345606
   Note: model.S(1658,1563) curated (PR #222)

64. PI 3,5-P2 phosphatase (1-18:1, 2-16:1), vacuolar membrane, EC 3.1.3.-
   H2O + 1-phosphatidyl-1D-myo-inositol 3,5-bisphosphate (1-18:1, 2-16:1) -> phosphate + 2 H+ + 1-phosphatidyl-1D-myo-inositol 3-phosphate (1-18:1, 2-16:1)  (vm)
   Genes: A0A1D8PGH4 and A0A1D8PQ27 and Q5ABA6 and Q59PA6 and Q5A352
   Evidence: PMID 22345606
   Note: model.S(1658,1893) curated (PR #222)

65. phosphatidylinositol 3-kinase (1-16:0, 2-18:1), vacuolar membrane, EC 2.7.1.137, 2.7.11.1
   H+ + ATP + 1-phosphatidyl-1D-myo-inositol (1-16:0, 2-18:1) -> ADP + 1-phosphatidyl-1D-myo-inositol 3-phosphate (1-16:0, 2-18:1)  (vm)
   Genes: A0A1D8PPK3 and A0A1D8PDV7
   Evidence: PMID 22345606
   Note: model.S(1658,1540) curated (PR #222)

66. PI 3-P 5-kinase (1-16:0, 2-18:1), vacuolar membrane, EC 2.7.1.150
   H+ + ATP + 1-phosphatidyl-1D-myo-inositol 3-phosphate (1-16:0, 2-18:1) -> ADP + 1-phosphatidyl-1D-myo-inositol 3,5-bisphosphate (1-16:0, 2-18:1)  (vm)
   Genes: A0A1D8PGH4
   Evidence: PMID 22345606
   Note: model.S(1658,1564) curated (PR #222)

67. PI 3,5-P2 phosphatase (1-16:0, 2-18:1), vacuolar membrane, EC 3.1.3.-
   H2O + 1-phosphatidyl-1D-myo-inositol 3,5-bisphosphate (1-16:0, 2-18:1) -> phosphate + 2 H+ + 1-phosphatidyl-1D-myo-inositol 3-phosphate (1-16:0, 2-18:1)  (vm)
   Genes: A0A1D8PGH4 and A0A1D8PQ27 and Q5ABA6 and Q59PA6 and Q5A352
   Evidence: PMID 22345606
   Note: model.S(1658,1894) curated (PR #222)

68. phosphatidylinositol 3-kinase (1-16:1, 2-18:1), vacuolar membrane, EC 2.7.1.137, 2.7.11.1
   H+ + ATP + 1-phosphatidyl-1D-myo-inositol (1-16:1, 2-18:1) -> ADP + 1-phosphatidyl-1D-myo-inositol 3-phosphate (1-16:1, 2-18:1)  (vm)
   Genes: A0A1D8PPK3 and A0A1D8PDV7
   Evidence: PMID 22345606
   Note: model.S(1658,1541) curated (PR #222)

69. PI 3-P 5-kinase (1-16:1, 2-18:1), vacuolar membrane, EC 2.7.1.150
   H+ + ATP + 1-phosphatidyl-1D-myo-inositol 3-phosphate (1-16:1, 2-18:1) -> ADP + 1-phosphatidyl-1D-myo-inositol 3,5-bisphosphate (1-16:1, 2-18:1)  (vm)
   Genes: A0A1D8PGH4
   Evidence: PMID 22345606
   Note: model.S(1658,1565) curated (PR #222)

70. PI 3,5-P2 phosphatase (1-16:1, 2-18:1), vacuolar membrane, EC 3.1.3.-
   H2O + 1-phosphatidyl-1D-myo-inositol 3,5-bisphosphate (1-16:1, 2-18:1) -> phosphate + 2 H+ + 1-phosphatidyl-1D-myo-inositol 3-phosphate (1-16:1, 2-18:1)  (vm)
   Genes: A0A1D8PGH4 and A0A1D8PQ27 and Q5ABA6 and Q59PA6 and Q5A352
   Evidence: PMID 22345606
   Note: model.S(1658,1895) curated (PR #222)

71. phosphatidylinositol 3-kinase (1-18:0, 2-18:1), vacuolar membrane, EC 2.7.1.137, 2.7.11.1
   H+ + ATP + 1-phosphatidyl-1D-myo-inositol (1-18:0, 2-18:1) -> ADP + 1-phosphatidyl-1D-myo-inositol 3-phosphate (1-18:0, 2-18:1)  (vm)
   Genes: A0A1D8PPK3 and A0A1D8PDV7
   Evidence: PMID 22345606
   Note: model.S(1658,1542) curated (PR #222)

72. PI 3-P 5-kinase (1-18:0, 2-18:1), vacuolar membrane, EC 2.7.1.150
   H+ + ATP + 1-phosphatidyl-1D-myo-inositol 3-phosphate (1-18:0, 2-18:1) -> ADP + 1-phosphatidyl-1D-myo-inositol 3,5-bisphosphate (1-18:0, 2-18:1)  (vm)
   Genes: A0A1D8PGH4
   Evidence: PMID 22345606
   Note: model.S(1658,1566) curated (PR #222)

73. PI 3,5-P2 phosphatase (1-18:0, 2-18:1), vacuolar membrane, EC 3.1.3.-
   H2O + 1-phosphatidyl-1D-myo-inositol 3,5-bisphosphate (1-18:0, 2-18:1) -> phosphate + 2 H+ + 1-phosphatidyl-1D-myo-inositol 3-phosphate (1-18:0, 2-18:1)  (vm)
   Genes: A0A1D8PGH4 and A0A1D8PQ27 and Q5ABA6 and Q59PA6 and Q5A352
   Evidence: PMID 22345606
   Note: model.S(1658,1896) curated (PR #222)

74. phosphatidylinositol 3-kinase (1-18:1, 2-18:1), vacuolar membrane, EC 2.7.1.137, 2.7.11.1
   H+ + ATP + 1-phosphatidyl-1D-myo-inositol (1-18:1, 2-18:1) -> ADP + 1-phosphatidyl-1D-myo-inositol 3-phosphate (1-18:1, 2-18:1)  (vm)
   Genes: A0A1D8PPK3 and A0A1D8PDV7
   Evidence: PMID 22345606
   Note: model.S(1658,1543) curated (PR #222)

75. PI 3-P 5-kinase (1-18:1, 2-18:1), vacuolar membrane, EC 2.7.1.150
   H+ + ATP + 1-phosphatidyl-1D-myo-inositol 3-phosphate (1-18:1, 2-18:1) -> ADP + 1-phosphatidyl-1D-myo-inositol 3,5-bisphosphate (1-18:1, 2-18:1)  (vm)
   Genes: A0A1D8PGH4
   Evidence: PMID 22345606
   Note: model.S(1658,1567) curated (PR #222)

76. PI 3,5-P2 phosphatase (1-18:1, 2-18:1), vacuolar membrane, EC 3.1.3.-
   H2O + 1-phosphatidyl-1D-myo-inositol 3,5-bisphosphate (1-18:1, 2-18:1) -> phosphate + 2 H+ + 1-phosphatidyl-1D-myo-inositol 3-phosphate (1-18:1, 2-18:1)  (vm)
   Genes: A0A1D8PGH4 and A0A1D8PQ27 and Q5ABA6 and Q59PA6 and Q5A352
   Evidence: PMID 22345606
   Note: model.S(1658,1897) curated (PR #222)

77. PI 4,5-P2 phospholipase C (1-16:0, 2-16:1), cytoplasm, EC 3.1.4.11
   H2O + 1-phosphatidyl-1D-myo-inositol 4,5-bisphosphate (1-16:0, 2-16:1) -> 6 H+ + diglyceride (1-16:0, 2-16:1) + 1D-myo-inositol 1,4,5-trisphosphate  (cytosol)
   Genes: A0A1D8PRE4
   Evidence: PMID 17382260
   Note: model.S(601,1756) curated (PR #222)

78. PI 4,5-P2 phospholipase C (1-16:1, 2-16:1), cytoplasm, EC 3.1.4.11
   H2O + 1-phosphatidyl-1D-myo-inositol 4,5-bisphosphate (1-16:1, 2-16:1) -> 6 H+ + 1D-myo-inositol 1,4,5-trisphosphate + diglyceride (1-16:1, 2-16:1)  (cytosol)
   Genes: A0A1D8PRE4
   Evidence: PMID 17382260
   Note: model.S(601,1757) curated (PR #222)

79. PI 4,5-P2 phospholipase C (1-18:0, 2-16:1), cytoplasm, EC 3.1.4.11
   H2O + 1-phosphatidyl-1D-myo-inositol 4,5-bisphosphate (1-18:0, 2-16:1) -> 6 H+ + 1D-myo-inositol 1,4,5-trisphosphate + diglyceride (1-18:0, 2-16:1)  (cytosol)
   Genes: A0A1D8PRE4
   Evidence: PMID 17382260
   Note: model.S(601,1758) curated (PR #222)

80. PI 4,5-P2 phospholipase C (1-18:1, 2-16:1), cytoplasm, EC 3.1.4.11
   H2O + 1-phosphatidyl-1D-myo-inositol 4,5-bisphosphate (1-18:1, 2-16:1) -> 6 H+ + 1D-myo-inositol 1,4,5-trisphosphate + diglyceride (1-18:1, 2-16:1)  (cytosol)
   Genes: A0A1D8PRE4
   Evidence: PMID 17382260
   Note: model.S(601,1759) curated (PR #222)

81. PI 4,5-P2 phospholipase C (1-16:0, 2-18:1), cytoplasm, EC 3.1.4.11
   H2O + 1-phosphatidyl-1D-myo-inositol 4,5-bisphosphate (1-16:0, 2-18:1) -> 6 H+ + 1D-myo-inositol 1,4,5-trisphosphate + diglyceride (1-16:0, 2-18:1)  (cytosol)
   Genes: A0A1D8PRE4
   Evidence: PMID 17382260
   Note: model.S(601,1760) curated (PR #222)

82. PI 4,5-P2 phospholipase C (1-16:1, 2-18:1), cytoplasm, EC 3.1.4.11
   H2O + 1-phosphatidyl-1D-myo-inositol 4,5-bisphosphate (1-16:1, 2-18:1) -> 6 H+ + 1D-myo-inositol 1,4,5-trisphosphate + diglyceride (1-16:1, 2-18:1)  (cytosol)
   Genes: A0A1D8PRE4
   Evidence: PMID 17382260
   Note: model.S(601,1761) curated (PR #222)

83. PI 4,5-P2 phospholipase C (1-18:0, 2-18:1), cytoplasm, EC 3.1.4.11
   H2O + 1-phosphatidyl-1D-myo-inositol 4,5-bisphosphate (1-18:0, 2-18:1) -> 6 H+ + 1D-myo-inositol 1,4,5-trisphosphate + diglyceride (1-18:0, 2-18:1)  (cytosol)
   Genes: A0A1D8PRE4
   Evidence: PMID 17382260
   Note: model.S(601,1762) curated (PR #222)

84. PI 4,5-P2 phospholipase C (1-18:1, 2-18:1), cytoplasm, EC 3.1.4.11
   H2O + 1-phosphatidyl-1D-myo-inositol 4,5-bisphosphate (1-18:1, 2-18:1) -> 6 H+ + 1D-myo-inositol 1,4,5-trisphosphate + diglyceride (1-18:1, 2-18:1)  (cytosol)
   Genes: A0A1D8PRE4
   Evidence: PMID 17382260
   Note: model.S(601,1763) curated (PR #222)

85. PI 3-P phosphatase (1-16:0, 2-16:1), ER membrane, EC 3.1.3.-
   H2O + 1-phosphatidyl-1D-myo-inositol 3-phosphate (1-16:0, 2-16:1) -> 2 H+ + phosphate + 1-phosphatidyl-1D-myo-inositol (1-16:0, 2-16:1)  (erm)
   Genes: A0A1D8PEV5
   Evidence: PMID 22345606
   Note: model.S(1281,1802) curated (PR #222)

86. PI 3-P phosphatase (1-16:1, 2-16:1), ER membrane, EC 3.1.3.-
   H2O + 1-phosphatidyl-1D-myo-inositol 3-phosphate (1-16:1, 2-16:1) -> 2 H+ + phosphate + 1-phosphatidyl-1D-myo-inositol (1-16:1, 2-16:1)  (erm)
   Genes: A0A1D8PEV5
   Evidence: PMID 22345606
   Note: model.S(1281,1803) curated (PR #222)

87. PI 3-P phosphatase (1-18:0, 2-16:1), ER membrane, EC 3.1.3.-
   H2O + 1-phosphatidyl-1D-myo-inositol 3-phosphate (1-18:0, 2-16:1) -> 2 H+ + phosphate + 1-phosphatidyl-1D-myo-inositol (1-18:0, 2-16:1)  (erm)
   Genes: A0A1D8PEV5
   Evidence: PMID 22345606
   Note: model.S(1281,1804) curated (PR #222)

88. PI 3-P phosphatase (1-18:1, 2-16:1), ER membrane, EC 3.1.3.-
   H2O + 1-phosphatidyl-1D-myo-inositol 3-phosphate (1-18:1, 2-16:1) -> 2 H+ + phosphate + 1-phosphatidyl-1D-myo-inositol (1-18:1, 2-16:1)  (erm)
   Genes: A0A1D8PEV5
   Evidence: PMID 22345606
   Note: model.S(1281,1805) curated (PR #222)

89. PI 3-P phosphatase (1-16:0, 2-18:1), ER membrane, EC 3.1.3.-
   H2O + 1-phosphatidyl-1D-myo-inositol 3-phosphate (1-16:0, 2-18:1) -> 2 H+ + phosphate + 1-phosphatidyl-1D-myo-inositol (1-16:0, 2-18:1)  (erm)
   Genes: A0A1D8PEV5
   Evidence: PMID 22345606
   Note: model.S(1281,1806) curated (PR #222)

90. PI 3-P phosphatase (1-16:1, 2-18:1), ER membrane, EC 3.1.3.-
   H2O + 1-phosphatidyl-1D-myo-inositol 3-phosphate (1-16:1, 2-18:1) -> 2 H+ + phosphate + 1-phosphatidyl-1D-myo-inositol (1-16:1, 2-18:1)  (erm)
   Genes: A0A1D8PEV5
   Evidence: PMID 22345606
   Note: model.S(1281,1807) curated (PR #222)

91. PI 3-P phosphatase (1-18:0, 2-18:1), ER membrane, EC 3.1.3.-
   H2O + 1-phosphatidyl-1D-myo-inositol 3-phosphate (1-18:0, 2-18:1) -> 2 H+ + phosphate + 1-phosphatidyl-1D-myo-inositol (1-18:0, 2-18:1)  (erm)
   Genes: A0A1D8PEV5
   Evidence: PMID 22345606
   Note: model.S(1281,1808) curated (PR #222)

92. PI 3-P phosphatase (1-18:1, 2-18:1), ER membrane, EC 3.1.3.-
   H2O + 1-phosphatidyl-1D-myo-inositol 3-phosphate (1-18:1, 2-18:1) -> 2 H+ + phosphate + 1-phosphatidyl-1D-myo-inositol (1-18:1, 2-18:1)  (erm)
   Genes: A0A1D8PEV5
   Evidence: PMID 22345606
   Note: model.S(1281,1809) curated (PR #222)

93. PI 3-P phosphatase (1-16:0, 2-16:1), Golgi membrane, EC 3.1.3.-
   H2O + 1-phosphatidyl-1D-myo-inositol 3-phosphate (1-16:0, 2-16:1) -> phosphate + 2 H+ + 1-phosphatidyl-1D-myo-inositol (1-16:0, 2-16:1)  (gm)
   Genes: A0A1D8PEV5
   Evidence: PMID 22345606
   Note: model.S(1640,1810) curated (PR #222)

94. phosphatidylinositol 4-kinase (1-16:0, 2-16:1), Golgi membrane, EC 2.7.1.67
   H+ + 1-phosphatidyl-1D-myo-inositol (1-16:0, 2-16:1) + ATP -> ADP + 1-phosphatidyl-1D-myo-inositol 4-phosphate (1-16:0, 2-16:1)  (gm)
   Genes: A0A1D8PEF8 and Q9UW24
   Evidence: PMID 22345606
   Note: model.S(1640,1520) curated (PR #222)

95. PI 4-P phosphatase (1-16:0, 2-16:1), Golgi membrane, EC 3.1.3.-
   H2O + 1-phosphatidyl-1D-myo-inositol 4-phosphate (1-16:0, 2-16:1) -> phosphate + 2 H+ + 1-phosphatidyl-1D-myo-inositol (1-16:0, 2-16:1)  (gm)
   Genes: A0A1D8PEV5
   Evidence: PMID 22345606
   Note: model.S(1640,1842) curated (PR #222)

96. PI 3-P phosphatase (1-16:1, 2-16:1), Golgi membrane, EC 3.1.3.-
   H2O + 1-phosphatidyl-1D-myo-inositol 3-phosphate (1-16:1, 2-16:1) -> phosphate + 2 H+ + 1-phosphatidyl-1D-myo-inositol (1-16:1, 2-16:1)  (gm)
   Genes: A0A1D8PEV5
   Evidence: PMID 22345606
   Note: model.S(1640,1811) curated (PR #222)

97. phosphatidylinositol 4-kinase (1-16:1, 2-16:1), Golgi membrane, EC 2.7.1.67
   H+ + ATP + 1-phosphatidyl-1D-myo-inositol (1-16:1, 2-16:1) -> ADP + 1-phosphatidyl-1D-myo-inositol 4-phosphate (1-16:1, 2-16:1)  (gm)
   Genes: A0A1D8PEF8 and Q9UW24
   Evidence: PMID 22345606
   Note: model.S(1640,1521) curated (PR #222)

98. PI 4-P phosphatase (1-16:1, 2-16:1), Golgi membrane, EC 3.1.3.-
   H2O + 1-phosphatidyl-1D-myo-inositol 4-phosphate (1-16:1, 2-16:1) -> phosphate + 2 H+ + 1-phosphatidyl-1D-myo-inositol (1-16:1, 2-16:1)  (gm)
   Genes: A0A1D8PEV5
   Evidence: PMID 22345606
   Note: model.S(1640,1843) curated (PR #222)

99. PI 3-P phosphatase (1-18:0, 2-16:1), Golgi membrane, EC 3.1.3.-
   H2O + 1-phosphatidyl-1D-myo-inositol 3-phosphate (1-18:0, 2-16:1) -> phosphate + 2 H+ + 1-phosphatidyl-1D-myo-inositol (1-18:0, 2-16:1)  (gm)
   Genes: A0A1D8PEV5
   Evidence: PMID 22345606
   Note: model.S(1640,1812) curated (PR #222)

100. phosphatidylinositol 4-kinase (1-18:0, 2-16:1), Golgi membrane, EC 2.7.1.67
   H+ + ATP + 1-phosphatidyl-1D-myo-inositol (1-18:0, 2-16:1) -> ADP + 1-phosphatidyl-1D-myo-inositol 4-phosphate (1-18:0, 2-16:1)  (gm)
   Genes: A0A1D8PEF8 and Q9UW24
   Evidence: PMID 22345606
   Note: model.S(1640,1522) curated (PR #222)

101. PI 4-P phosphatase (1-18:0, 2-16:1), Golgi membrane, EC 3.1.3.-
   H2O + 1-phosphatidyl-1D-myo-inositol 4-phosphate (1-18:0, 2-16:1) -> phosphate + 2 H+ + 1-phosphatidyl-1D-myo-inositol (1-18:0, 2-16:1)  (gm)
   Genes: A0A1D8PEV5
   Evidence: PMID 22345606
   Note: model.S(1640,1844) curated (PR #222)

102. PI 3-P phosphatase (1-18:1, 2-16:1), Golgi membrane, EC 3.1.3.-
   H2O + 1-phosphatidyl-1D-myo-inositol 3-phosphate (1-18:1, 2-16:1) -> phosphate + 2 H+ + 1-phosphatidyl-1D-myo-inositol (1-18:1, 2-16:1)  (gm)
   Genes: A0A1D8PEV5
   Evidence: PMID 22345606
   Note: model.S(1640,1813) curated (PR #222)

103. phosphatidylinositol 4-kinase (1-18:1, 2-16:1), Golgi membrane, EC 2.7.1.67
   H+ + ATP + 1-phosphatidyl-1D-myo-inositol (1-18:1, 2-16:1) -> ADP + 1-phosphatidyl-1D-myo-inositol 4-phosphate (1-18:1, 2-16:1)  (gm)
   Genes: A0A1D8PEF8 and Q9UW24
   Evidence: PMID 22345606
   Note: model.S(1640,1523) curated (PR #222)

104. PI 4-P phosphatase (1-18:1, 2-16:1), Golgi membrane, EC 3.1.3.-
   H2O + 1-phosphatidyl-1D-myo-inositol 4-phosphate (1-18:1, 2-16:1) -> phosphate + 2 H+ + 1-phosphatidyl-1D-myo-inositol (1-18:1, 2-16:1)  (gm)
   Genes: A0A1D8PEV5
   Evidence: PMID 22345606
   Note: model.S(1640,1845) curated (PR #222)

105. PI 3-P phosphatase (1-16:0, 2-18:1), Golgi membrane, EC 3.1.3.-
   H2O + 1-phosphatidyl-1D-myo-inositol 3-phosphate (1-16:0, 2-18:1) -> phosphate + 2 H+ + 1-phosphatidyl-1D-myo-inositol (1-16:0, 2-18:1)  (gm)
   Genes: A0A1D8PEV5
   Evidence: PMID 22345606
   Note: model.S(1640,1814) curated (PR #222)

106. phosphatidylinositol 4-kinase (1-16:0, 2-18:1), Golgi membrane, EC 2.7.1.67
   H+ + ATP + 1-phosphatidyl-1D-myo-inositol (1-16:0, 2-18:1) -> ADP + 1-phosphatidyl-1D-myo-inositol 4-phosphate (1-16:0, 2-18:1)  (gm)
   Genes: A0A1D8PEF8 and Q9UW24
   Evidence: PMID 22345606
   Note: model.S(1640,1524) curated (PR #222)

107. PI 4-P phosphatase (1-16:0, 2-18:1), Golgi membrane, EC 3.1.3.-
   H2O + 1-phosphatidyl-1D-myo-inositol 4-phosphate (1-16:0, 2-18:1) -> phosphate + 2 H+ + 1-phosphatidyl-1D-myo-inositol (1-16:0, 2-18:1)  (gm)
   Genes: A0A1D8PEV5
   Evidence: PMID 22345606
   Note: model.S(1640,1846) curated (PR #222)

108. PI 3-P phosphatase (1-16:1, 2-18:1), Golgi membrane, EC 3.1.3.-
   H2O + 1-phosphatidyl-1D-myo-inositol 3-phosphate (1-16:1, 2-18:1) -> phosphate + 2 H+ + 1-phosphatidyl-1D-myo-inositol (1-16:1, 2-18:1)  (gm)
   Genes: A0A1D8PEV5
   Evidence: PMID 22345606
   Note: model.S(1640,1815) curated (PR #222)

109. phosphatidylinositol 4-kinase (1-16:1, 2-18:1), Golgi membrane, EC 2.7.1.67
   H+ + ATP + 1-phosphatidyl-1D-myo-inositol (1-16:1, 2-18:1) -> ADP + 1-phosphatidyl-1D-myo-inositol 4-phosphate (1-16:1, 2-18:1)  (gm)
   Genes: A0A1D8PEF8 and Q9UW24
   Evidence: PMID 22345606
   Note: model.S(1640,1525) curated (PR #222)